1314.999 (emmamglass/PATHGENN): Purine metabolism
Organism: Streptococcus pyogenes
75 reactions and 74 genes.
The model file names no subsystems; reactions are grouped by the subsystem or pathway that their identifiers have in BiGG, VMH, KEGG or MetaCyc, so a group may be only a fragment of its pathway.
The model names genes by KEGG entries, such as spy:SPy_0872. These are probably homologs, not this organism's own genes.

- H2O + AMP → Adenosine + Phosphate in the cytosol. 5'-Nucleotidase (EC 3.1.3.5), encoded by spy:SPy_0872 or bih:BIP78_1623 or paee:R70331_06225 or soz:Spy49_0686c or bcir:C2I06_22655.
- Phosphate + Adenosine ⇌ Adenine + Ribose 1-phosphate in the cytosol. Purine Nucleoside Phosphorylase (EC 2.4.2.1), encoded by spy:SPy_0894 or soz:Spy49_0707.
- PRPP + Adenine → PPi + AMP + H+ in the cytosol. ADENPRIBOSYLTRAN-RXN (EC 2.4.2.7, 2.4.2.8), encoded by spy:SPy_0927 or syf:Synpcc7942_2454 or spz:M5005_Spy0012.
- Adenine + deoxyribose-1-phosphate → Phosphate + Deoxyadenosine in the cytosol. Deoxyadenosine:orthophosphate ribosyltransferase (EC 2.4.2.1), encoded by spy:SPy_0894 or soz:Spy49_0707.
- ATP + Deoxyadenosine ⇌ ADP + H+ + dAMP in the cytosol. ATP:deoxyadenosine 5'-phosphotransferase (EC 2.7.1.76), encoded by ldb:Ldb2196.
- dAMP + H2O → Deoxyadenosine + Phosphate in the cytosol. 2'-Deoxyadenosine 5'-monophosphate phosphohydrolase (EC 3.1.3.5), encoded by spy:SPy_0872 or bih:BIP78_1623 or paee:R70331_06225 or soz:Spy49_0686c or bcir:C2I06_22655.
- ATP + H+ + dAMP ⇌ ADP + dADP in the cytosol. Atp:Damp Phosphotransferase (EC 2.7.4.11, 2.7.4.3), encoded by spm:spyM18_0074.
- ADP + trdrd ⇌ dADP + H2O + trdox in the cytosol. 2'-Deoxyadenosine 5'-diphosphate:oxidized-thioredoxin (EC 1.17.4.1), encoded by jpo:G7058_09485 or abi:Aboo_1160 or spg:SpyM3_0303 or spb:M28_Spy1116 or spm:spyM18_1389 or spy:SPy_0425.
- ATP + dADP ⇌ ADP + dATP in the cytosol. Dadp Phosphotransferase (EC 2.7.4.6), encoded by spg:SpyM3_0584 or spj:MGAS2096_Spy0848.
- ATP + trdrd ⇌ dATP + H2O + trdox in the cytosol. 2'-Deoxyadenosine 5'-Triphosphate:Oxydized-Thioredoxin 2'-Oxidoreductase (EC 1.17.4.2), encoded by cace:CACET_c36640.
- Phosphoenolpyruvate + H+ + dADP ⇌ Pyruvate + dATP in the cytosol. dATP:pyruvate 2-O-phosphotransferase (EC 2.7.1.40), encoded by spy:SPy_1282.
- GDP + Phosphoenolpyruvate + H+ ⇌ Pyruvate + GTP in the cytosol. GTP:pyruvate 2-O-phosphotransferase (EC 2.7.1.40), encoded by spy:SPy_1282.
- Phosphoenolpyruvate + H+ + dGDP ⇌ Pyruvate + dGTP in the cytosol. dATP:pyruvate O2-phosphotransferase (EC 2.7.1.40), encoded by spy:SPy_1282.
- dGTP + H2O → PPi + 2 H+ + dGMP in the cytosol. 2'-Deoxyguanosine 5'-triphosphate diphosphohydrolase (EC 3.6.1.-, 3.6.1.19), encoded by ntr:B0W44_04475 or soz:Spy49_0298.
- dGMP + H2O → Deoxyguanosine + Phosphate in the cytosol. 2'-Deoxyguanosine 5'-monophosphate phosphohydrolase (EC 3.1.3.5), encoded by spy:SPy_0872 or bih:BIP78_1623 or paee:R70331_06225 or soz:Spy49_0686c or bcir:C2I06_22655.
- ATP + H+ + dGMP ⇌ ADP + dGDP in the cytosol. Dgmp Phosphotransferase (EC 2.7.4.12, 2.7.4.8), encoded by spm:spyM18_1642.
- GDP + trdrd ⇌ dGDP + H2O + trdox in the cytosol. 2'-Deoxyguanosine 5'-diphosphate:oxidized-thioredoxin (EC 1.17.4.1), encoded by jpo:G7058_09485 or abi:Aboo_1160 or spg:SpyM3_0303 or spb:M28_Spy1116 or spm:spyM18_1389 or spy:SPy_0425.
- ATP + dGDP ⇌ ADP + dGTP in the cytosol. Dgdp Phosphotransferase (EC 2.7.4.6), encoded by spg:SpyM3_0584 or spj:MGAS2096_Spy0848.
- GTP + trdrd ⇌ H2O + dGTP + trdox in the cytosol. 2'-Deoxyguanosine 5'-Triphosphate:Oxydized-Thioredoxin 2'-Oxidoreductase (EC 1.17.4.2), encoded by cace:CACET_c36640.
- HYXN + Ribose 1-phosphate → Phosphate + Inosine in the cytosol. Inosine:Phosphate Alpha-D-Ribosyltransferase (EC 2.4.2.1, 2.4.2.15), encoded by spy:SPy_0894 or soz:Spy49_0707.
- IMP + H2O ⇌ Inosine + Phosphate in the cytosol. 5'-AMP nucleotidase (EC 3.1.3.5, 3.1.3.99), encoded by spy:SPy_0872 or bih:BIP78_1623 or paee:R70331_06225 or soz:Spy49_0686c or bcir:C2I06_22655.
- XAN + Ribose 1-phosphate → Phosphate + Xanthosine in the cytosol. Xanthosine:Orthophosphate Ribosyltransferase (EC 2.4.2.-, 2.4.2.1), encoded by spy:SPy_0894 or soz:Spy49_0707.
- Guanine + Ribose 1-phosphate → Phosphate + Guanosine in the cytosol. Purine Nucleoside Phosphorylase (EC 2.4.2.1, 2.4.2.15), encoded by spy:SPy_0894 or soz:Spy49_0707.
- GMP + H2O ⇌ Guanosine + Phosphate in the cytosol. 5'-AMP nucleotidase (EC 3.1.3.5), encoded by spy:SPy_0872 or bih:BIP78_1623 or paee:R70331_06225 or soz:Spy49_0686c or bcir:C2I06_22655.
- ATP + GTP ⇌ Guanosine 5'-triphosphate,3'-diphosphate + AMP + 2 H+ in the cytosol. Gtp Diphosphokinase (EC 2.7.6.5), encoded by spy:SPy_1125 or lai:LAC30SC_07970 or spy:SPy_1981 or spz:M5005_Spy0679.
- H2O + Guanosine 5'-triphosphate,3'-diphosphate → Phosphate + H+ + Guanosine 3',5'-bis(diphosphate) in the cytosol. Guanosine-5'-Triphosphate,3'-Diphosphate Pyrophosphatase (EC 3.6.1.11, 3.6.1.40), encoded by tav:G4V39_10830.
- Guanosine 3',5'-bis(diphosphate) + H2O → PPi + GDP in the cytosol. Guanosine-3',5'-bis(diphosphate) 3'-pyrophosphohydrolase (EC 3.1.7.2), encoded by spy:SPy_1981.
- 5'-Phosphoribosyl-4-carboxy-5-aminoimidazole → H+ + 5-phosphoribosyl-5-carboxyaminoimidazole in the cytosol. 5-carboxyamino-1-(5-phospho-D-ribosyl)imidazole carboxymutase (EC 5.4.99.18), encoded by spi:MGAS10750_Spy0031.
- O2 + Urate + NADH + H+ → 5-Hydroxyisourate + H2O + NAD in the cytosol. Urate,Nadh:Oxygen Oxidoreductase (5-Hydroxyisourate Forming) (EC 1.14.13.113), encoded by kgy:EHF36_08190.
- ATP → cAMP + PPi + H+ in the cytosol. Adenylate Cyclase, Nucleus (EC 4.6.1.1), encoded by len:LEP3755_10520 or hau:Haur_0605 or ter:Tery_3412 or bof:FQV39_14950 or lil:LA_4008 or dfl:DFE_0830 or lfs:HFV01_26090 or lfs:HFV01_24045 or aba:Acid345_2395.
- GTP → cGMP + PPi + H+ in the cytosol. Guanylate Cyclase, Nucleus (EC 4.6.1.1, 4.6.1.2), encoded by len:LEP3755_10520 or hau:Haur_0605 or ter:Tery_3412 or bof:FQV39_14950 or lil:LA_4008 or dfl:DFE_0830 or lfs:HFV01_26090 or lfs:HFV01_24045 or aba:Acid345_2395.
- APS + PPi → Sulfate + ATP in the cytosol. Sulfate Adenylyltransferase (EC 2.7.7.4), encoded by bvl:BF3285c1_0489 or gao:A2G06_08380 or rpe:RPE_1761 or rpd:RPD_1153 or gur:Gura_3828 or fer:FNB15_04195.
- ATP + APS ⇌ 3-phosphoadenylylsulfate + ADP + H+ in the cytosol. Adenylylsulfate Kinase (EC 2.7.1.25), encoded by bvl:BF3285c1_0489 or rpe:RPE_1761 or rpd:RPD_1153 or gur:Gura_3828 or fer:FNB15_04195.
- L-Aspartate + ATP + 5'-Phosphoribosyl-4-carboxy-5-aminoimidazole → SAICAR + ADP + Phosphate + 2 H+ in the cytosol. Phosphoribosylaminoimidazole-Succinocarboxamide Synthetase (EC 6.3.2.6), encoded by sps:SPs0020.
- SAICAR ⇌ Fumarate + AICAR in the cytosol. 6-N-(1,2-Dicarboxyethyl)Amp Amp-Lyase (EC 4.3.2.2), encoded by spyo:STAB901_00340.
- Adenylosuccinate ⇌ AMP + Fumarate in the cytosol. 6-N-(1,2-dicarboxyethyl)AMP AMP-lyase (EC 4.3.2.2), encoded by spyo:STAB901_00340.
- 10-Formyltetrahydrofolate + AICAR ⇌ FAICAR + Tetrahydrofolate in the cytosol. 10-Formyltetrahydrofolate:5'-phosphoribosyl-5-amino-4- (EC 2.1.2.3), encoded by stg:MGAS15252_0048.
- 10-Formyltetrahydrofolate + GAR ⇌ H+ + Tetrahydrofolate + N-Formyl-GAR in the cytosol. Phosphoribosylglycinamide Formyltransferase (EC 2.1.2.2), encoded by spm:spyM18_0029.
- N-Formyl-GAR + H2O + ATP + L-Glutamine → ADP + Phosphate + L-Glutamate + H+ + 5'-Phosphoribosylformylglycinamidine in the cytosol. Phosphoribosylformylglycinamidine Synthase (EC 6.3.5.3), encoded by spyh:L897_00280.
- 5'-Phosphoribosylformylglycinamidine + ATP ⇌ ADP + Phosphate + H+ + AIR in the cytosol. Phosphoribosylformylglycinamidine Cyclo-Ligase (EC 6.3.3.1), encoded by clt:CM240_2724 or bpro:PMF13cell1_05378 or stg:MGAS15252_0046.
- AIR + ATP + H2CO3 → 5-phosphoribosyl-5-carboxyaminoimidazole + ADP + Phosphate + 2 H+ in the cytosol. 5-Amino-1-(5-Phospho-D-Ribosyl)Imidazole:Carbon-Dioxide Ligase (Adp-Forming) (EC 6.3.4.18), encoded by sagn:W903_0080.
- FAICAR → H2O + IMP in the cytosol. IMP 1,2-hydrolase (decyclizing) (EC 2.1.2.3, 3.5.4.10), encoded by stg:MGAS15252_0048.
- H2O + NAD + IMP ⇌ NADH + H+ + XMP in the cytosol. IMP dehydrogenase (EC 1.1.1.205), encoded by hwa:HQ_2382A or spy:SPy_2206.
- XMP + H2O → Xanthosine + Phosphate in the cytosol. Xanthosine 5'-Phosphate Phosphohydrolase (EC 3.1.3.5), encoded by spy:SPy_0872 or bih:BIP78_1623 or paee:R70331_06225 or soz:Spy49_0686c or bcir:C2I06_22655.
- ATP + NH3 + XMP → PPi + AMP + 3 H+ + GMP in the cytosol. Gmp Synthetase (EC 6.3.4.1, 6.3.5.2), encoded by spy:SPy_1204.
- NADPH + 2 H+ + GMP → NADP + NH3 + IMP in the cytosol. Inosine-5'-Phosphate:Nadp+ Oxidoreductase (Aminating) (EC 1.6.6.8, 1.7.1.7), encoded by spg:SpyM3_0793.
- GTP + L-Aspartate + IMP → Adenylosuccinate + Phosphate + GDP + 2 H+ in the cytosol. ADENYLOSUCCINATE-SYNTHASE-RXN (EC 6.3.4.4), encoded by soz:Spy49_0141.
- ATP + H+ + GMP ⇌ ADP + GDP in the cytosol. Guanylate Kinase (EC 2.7.4.8), encoded by spm:spyM18_1642.
- H2O + ATP + L-Glutamine + XMP → PPi + AMP + L-Glutamate + 3 H+ + GMP in the cytosol. GMP synthase (EC 6.3.5.2), encoded by spy:SPy_1204.
- H2O + ATP → ADP + Phosphate + H+ in the cytosol. 3.6.4.9-RXN (EC 3.6.1.15, 3.6.1.3, 3.6.1.5), encoded by saf:SULAZ_1426 or asan:AWM72_03570 or sda:GGS_1591 or cli:Clim_0879.
- XAN + PRPP → PPi + H+ + XMP in the cytosol. Xmp:Pyrophosphate Phosphoribosyltransferase (EC 2.4.2.22, 2.4.2.8), encoded by pchi:PC41400_10305 or spy:SPy_1136 or spz:M5005_Spy0012.
- Guanine + PRPP → PPi + H+ + GMP in the cytosol. Diphosphate 5-Phospho-Alpha-D-Ribosyltransferase (EC 2.4.2.22, 2.4.2.7, 2.4.2.8), encoded by pchi:PC41400_10305 or spy:SPy_0927 or syf:Synpcc7942_2454 or spy:SPy_1136 or spz:M5005_Spy0012.
- XTP + H2O → PPi + 2 H+ + XMP in the cytosol. XTP pyrophosphohydrolase (EC 3.6.1.-, 3.6.1.19, 3.6.1.66), encoded by ntr:B0W44_04475 or soz:Spy49_0298.
- H2O + GTP → PPi + 2 H+ + GMP in the cytosol. GTP diphosphohydrolase (diphosphate-forming) (EC 3.6.1.19, 3.6.1.8), encoded by ntr:B0W44_04475 or soz:Spy49_0298.
- 5-Amino-4-imidazolecarboxyamide + PRPP → AICAR + PPi + H+ in the cytosol. 1-(5'-Phosphoribosyl)-5-Amino-4-Imidazolecarboxamide:Pyrophosphate Phosphoribosyltransferase (EC 2.4.2.7), encoded by spy:SPy_0927 or syf:Synpcc7942_2454.
- ATP + IDP ⇌ ADP + ITP in the cytosol. ATP:IDP phosphotransferase (EC 2.7.4.6), encoded by spg:SpyM3_0584 or spj:MGAS2096_Spy0848.
- H2O + ITP → PPi + 2 H+ + IMP in the cytosol. Inosine 5'-triphosphate pyrophosphohydrolase (EC 3.6.1.-, 3.6.1.19, 3.6.1.8), encoded by ntr:B0W44_04475 or soz:Spy49_0298.
- →. ATP:ADP phosphatransferase, encoded by spg:SpyM3_0584 or spj:MGAS2096_Spy0848. Closed in the default model.
- ATP + GDP ⇌ ADP + GTP in the cytosol. Gdp Phosphotransferase (EC 2.7.4.6), encoded by spg:SpyM3_0584 or spj:MGAS2096_Spy0848.
- dIDP + ATP ⇌ dITP + ADP in the cytosol. Atp:Didp Phosphotransferase (EC 2.7.4.6), encoded by spg:SpyM3_0584 or spj:MGAS2096_Spy0848.
- dITP + H2O → dIMP + PPi + 2 H+ in the cytosol. 2'-Deoxyinosine-5'-triphosphate pyrophosphohydrolase (EC 3.6.1.-, 3.6.1.19), encoded by ntr:B0W44_04475 or soz:Spy49_0298.
- ADPribose + H2O → AMP + 2 H+ + ribose-5-phosphate in the cytosol. Adp-Ribose Pyrophosphatase (EC 3.6.1.-, 3.6.1.13, 3.6.1.21), encoded by spi:MGAS10750_Spy0365 or sula:BFU36_10370.
- Guanine + deoxyribose-1-phosphate → Phosphate + Deoxyguanosine in the cytosol. Deoxyguanosine:orthophosphate ribosyltransferase (EC 2.4.2.1, 2.4.2.4), encoded by spy:SPy_0894 or soz:Spy49_0707.
- HYXN + deoxyribose-1-phosphate → Deoxyinosine + Phosphate in the cytosol. Deoxyinosine:orthophosphate ribosyltransferase (EC 2.4.2.1, 2.4.2.4), encoded by spy:SPy_0894 or soz:Spy49_0707.
- ATP + APS → AppppA + Sulfate + H+ in the cytosol. APS:ATP adenylyltransferase (EC 2.7.7.53), encoded by erd:G7062_09790 or cef:CE0265.
- ATP + ADP → Phosphate + H+ + AppppA in the cytosol. ADP:ATP adenylyltransferase (EC 2.7.7.53), encoded by erd:G7062_09790 or cef:CE0265.
- H2O + L-Glutamine + PRPP → 5-Phosphoribosylamine + PPi + L-Glutamate + H+ in the cytosol. Glutamine Ribosylpyrophosphate 5-Phosphate Amidotransferase (EC 2.4.2.14), encoded by stz:SPYALAB49_000053.
- ATP + Glycine + 5-Phosphoribosylamine → ADP + Phosphate + H+ + GAR in the cytosol. Phosphoribosylglycinamide Synthetase (EC 6.3.4.13), encoded by spyo:STAB901_00310.
- ATP + AMP + H+ ⇌ 2 ADP in the cytosol. Adenylokinase (EC 2.7.4.3), encoded by spm:spyM18_0074.
- PRPP + HYXN → PPi + H+ + IMP in the cytosol. Hypoxanthine Phosphoribosyltransferase (EC 2.4.2.8), encoded by spz:M5005_Spy0012.
- ADP + 2 H+ + Carbamoylphosphate → ATP + CO2 + NH3 in the cytosol. ATP:carbamate phosphotransferase (EC 2.7.2.2), encoded by spb:M28_Spy1208.
- 2',3'-Cyclic GMP + H2O ⇌ Gp + H+ in the cytosol. 2',3'-Cyclic GMP 3'-nucleotidohydrolase (EC 3.1.4.16), encoded by bcir:C2I06_22655.
- H2O + Gp → Phosphate + Guanosine in the cytosol. 3'-nucleotidase (GMP) (EC 3.1.3.6), encoded by bcir:C2I06_22655.
- 2',3'-Cyclic AMP + H2O ⇌ 3'-AMP + H+ in the cytosol. 2',3'-Cyclic AMP 3'-nucleotidohydrolase (EC 3.1.4.16), encoded by bcir:C2I06_22655.
- H2O + 3'-AMP → Phosphate + Adenosine in the cytosol. 3'-Adenosine monophosphate phosphohydrolase (EC 3.1.3.6), encoded by bcir:C2I06_22655.